C_difficile_630 (cumbof/muODE): L-isoleucine degradation I
Organism: an organism or community that the file does not name
31 reactions and 8 genes.

1. Succinyl-CoA:acetyl-CoA C-acyltransferase (rxn00598_c0), EC 2.3.1.16, 2.3.1.9
   CoA + 3-Oxoadipyl-CoA → Acetyl-CoA + Succinyl-CoA  (cytosol)
   Genes: NC_009089_1_1085 or NC_009089_1_2769

2. acetyl-CoA:propanoyl-CoA 2-C-acetyltransferase (rxn00676_c0), EC 2.3.1.16, 2.3.1.9
   Acetyl-CoA + Propionyl-CoA ⇌ CoA + 2-Methylacetoacetyl-CoA  (cytosol)
   Genes: NC_009089_1_1085 or NC_009089_1_2769

3. butanoyl-CoA:acetyl-CoA C-butanoyltransferase (rxn00874_c0), EC 2.3.1.16, 2.3.1.9
   Acetyl-CoA + Butyryl-CoA ⇌ CoA + 3-Oxohexanoyl-CoA  (cytosol)
   Genes: NC_009089_1_1085 or NC_009089_1_2769

4. Octanoyl-CoA:acetyl-CoA C-acyltransferase (rxn02680_c0), EC 2.3.1.16, 2.3.1.9
   Acetyl-CoA + Octanoyl-CoA ⇌ CoA + 3-Oxodecanoyl-CoA  (cytosol)
   Genes: NC_009089_1_1085 or NC_009089_1_2769

5. myristoyl-CoA:acetylCoA C-myristoyltransferase (rxn02804_c0), EC 2.3.1.16, 2.3.1.9
   Acetyl-CoA + Myristoyl-CoA ⇌ CoA + 3-Oxopalmitoyl-CoA  (cytosol)
   Genes: NC_009089_1_1085 or NC_009089_1_2769

6. Decanoyl-CoA:acetyl-CoA C-acyltransferase (rxn03243_c0), EC 2.3.1.16, 2.3.1.9
   Acetyl-CoA + Decanoyl-CoA ⇌ CoA + 3-Oxododecanoyl-CoA  (cytosol)
   Genes: NC_009089_1_1085 or NC_009089_1_2769

7. Hexanoyl-CoA:acetyl-CoA C-acyltransferase (rxn03248_c0), EC 2.3.1.16, 2.3.1.9
   Acetyl-CoA + Hexanoyl-CoA ⇌ CoA + 3-Oxooctanoyl-CoA  (cytosol)
   Genes: NC_009089_1_1085 or NC_009089_1_2769

8. rxn03796 (rxn03796_c0), EC 2.3.1.16, 2.3.1.9
   CoA + Benzoyl acetyl-CoA ⇌ H+ + Acetyl-CoA + Benzoyl-CoA  (cytosol)
   Genes: NC_009089_1_1085 or NC_009089_1_2769

9. Acyl-CoA:acetyl-CoA C-acyltransferase (rxn05831_c0), EC 2.3.1.16, 2.3.1.9
   Acetyl-CoA + Acyl-CoA ⇌ CoA + 3-Oxoacyl-CoA  (cytosol)
   Genes: NC_009089_1_1085 or NC_009089_1_2769

10. Lauroyl-CoA:acetyl-CoA C-acyltransferase (rxn06510_c0), EC 2.3.1.16, 2.3.1.9
   Acetyl-CoA + Lauroyl-CoA ⇌ CoA + 3-Oxotetradecanoyl-CoA  (cytosol)
   Genes: NC_009089_1_1085 or NC_009089_1_2769

11. rxn07681 (rxn07681_c0), EC 2.3.1.16, 2.3.1.9
   Acetyl-CoA + OPC6-CoA ⇌ CoA + 3-Oxo-OPC8-CoA  (cytosol)
   Genes: NC_009089_1_1085 or NC_009089_1_2769

12. rxn07685 (rxn07685_c0), EC 2.3.1.16, 2.3.1.9
   Acetyl-CoA + OPC4-CoA ⇌ CoA + 3-Oxo-OPC6-CoA  (cytosol)
   Genes: NC_009089_1_1085 or NC_009089_1_2769

13. rxn07689 (rxn07689_c0), EC 2.3.1.16, 2.3.1.9
   Acetyl-CoA + (+)-7-Isojasmonic acid CoA ⇌ CoA + 3-Oxo-OPC4-CoA  (cytosol)
   Genes: NC_009089_1_1085 or NC_009089_1_2769

14. rxn07727 (rxn07727_c0), EC 2.3.1.16, 2.3.1.9
   Acetyl-CoA + (4Z,7Z,10Z,13Z,16Z,19Z)-Docosahexaenoyl-CoA ⇌ CoA + (6Z,9Z,12Z,15Z,18Z,21Z)-3-Oxotetracosahexa-6,9,12,15,18,21-enoyl-CoA  (cytosol)
   Genes: NC_009089_1_1085 or NC_009089_1_2769

15. rxn07743 (rxn07743_c0), EC 2.3.1.16, 2.3.1.9
   Acetyl-CoA + (4Z,7Z,10Z,13Z,16Z)-Docosapentaenoyl-CoA ⇌ CoA + (6Z,9Z,12Z,15Z,18Z)-3-Oxotetracosapenta-6,9,12,15,18-enoyl-CoA  (cytosol)
   Genes: NC_009089_1_1085 or NC_009089_1_2769

16. 7-methyl-3-oxo-6-octenoyl-CoA:acetyl-CoA C-acyltransferase (rxn07880_c0), EC 2.3.1.16, 2.3.1.9
   CoA + 7-Methyl-3-oxo-6-octenoyl-CoA ⇌ Acetyl-CoA + 5-Methylhex-4-enoyl-CoA  (cytosol)
   Genes: NC_009089_1_1085 or NC_009089_1_2769

17. 3-methylcrotonyl-CoA:acetyl-CoA C-acyltransferase (rxn07884_c0), EC 2.3.1.16, 2.3.1.9
   CoA + 5-Methyl-3-oxo-4-hexenoyl-CoA ⇌ H+ + Acetyl-CoA + Dimethylacryloyl-CoA  (cytosol)
   Genes: NC_009089_1_1085 or NC_009089_1_2769

18. L-Leucine:2-oxoglutarate aminotransferase (rxn00806_c0), EC 2.6.1.42
   2-Oxoglutarate + L-Leucine ⇌ L-Glutamate + 4MOP  (cytosol)

19. L-Valine:2-oxoglutarate aminotransferase (rxn00903_c0), EC 2.6.1.42
   2-Oxoglutarate + L-Valine ⇌ L-Glutamate + 3-Methyl-2-oxobutanoate  (cytosol)

20. L-Isoleucine:2-oxoglutarate aminotransferase (rxn01575_c0), EC 2.6.1.42
   2-Oxoglutarate + L-Isoleucine ⇌ L-Glutamate + 3MOP  (cytosol)

21. (S)-3-methyl-2-oxopentanoate:NAD+ 2-oxidoreductase (CoA-methylbutanoylating) (rxn02269_c0), EC 1.2.1.25
   NAD + CoA + 3MOP → CO2 + NADH + 2-Methylbutyryl-CoA  (cytosol)
   Genes: NC_009089_1_40

22. Branched-chain acyl-CoA dehydrogenase (rxn02270_c0), EC 1.3.8.5
   H+ + FAD + 2-Methylbutyryl-CoA ⇌ FADH2 + Tiglyl-CoA  (cytosol)
   Genes: NC_009089_1_1080 or NC_009089_1_412 or NC_009089_1_819

23. 2-methyl-branched-chain-acyl-CoA:NAD+ 2-oxidoreductase (rxn02267_c0), EC 1.3.8.5
   H+ + NADH + Tiglyl-CoA → NAD + 2-Methylbutyryl-CoA  (cytosol)
   Genes: NC_009089_1_1080 or NC_009089_1_412 or NC_009089_1_819

24. (2S,3S)-3-Hydroxy-2-methylbutanoyl-CoA hydro-liase (rxn02934_c0), EC 4.2.1.150
   2-methyl-3-hydroxy-butyryl-CoA ⇌ H2O + Tiglyl-CoA  (cytosol)
   Genes: NC_009089_1_1083 or NC_009089_1_816

25. 3-methyl-2-oxobutanoate:NAD+ oxidoreductase (CoA-mehtylpropanoylating) (rxn00899_c0), EC 1.2.1.25
   NAD + CoA + 3-Methyl-2-oxobutanoate → CO2 + NADH + Isobutyryl-CoA  (cytosol)
   Genes: NC_009089_1_40

26. 4-methyl-2-oxopentanoate:NAD+ oxidoreductase (CoA-mehtylpropanoylating) (rxn01207_c0), EC 1.2.1.25
   NAD + CoA + 4MOP → CO2 + NADH + Isovaleryl-CoA  (cytosol)
   Genes: NC_009089_1_40

27. (S)-3-Hydroxybutanoyl-CoA hydro-lyase (rxn02167_c0), EC 4.2.1.150
   (S)-3-Hydroxybutyryl-CoA ⇌ H2O + Crotonyl-CoA  (cytosol)
   Genes: NC_009089_1_1083 or NC_009089_1_816

28. (3R)-3-Hydroxybutanoyl-CoA hydro-lyase (rxn02168_c0), EC 4.2.1.150
   (R)-3-Hydroxybutanoyl-CoA ⇌ H2O + Crotonyl-CoA  (cytosol)
   Genes: NC_009089_1_1083 or NC_009089_1_816

29. rxn03874 (rxn03874_c0), EC 4.2.1.150
   H2O + H+ + Crotonyl-CoA ⇌ 3-Hydroxybutanoyl-CoA  (cytosol)
   Genes: NC_009089_1_1083 or NC_009089_1_816

30. acetyl-CoA C-acyltransferase, putative / 3-ketoacyl-CoA thiolase, putative (rxn03288_c0), EC 2.3.1.16, 2.3.1.9
   CoA + 3alpha,7alpha-Dihydroxy-5beta-24-oxocholestanoyl-CoA → Propionyl-CoA + Chenodeoxyglycocholoyl-CoA  (cytosol)
   Genes: NC_009089_1_1085 or NC_009089_1_2769

31. 3-ketoacyl-CoA thiolase (rxn08767_c0), EC 2.3.1.16, 2.3.1.9
   CoA + 3-Oxostearoyl-CoA → H+ + Acetyl-CoA + Palmitoyl-CoA  (cytosol)
   Genes: NC_009089_1_1085 or NC_009089_1_2769